Pyruvate metabolism in Streptococcus agalactiae GB00922
Subsystem of AGORA2 Streptococcus agalactiae GB00922, a genome-scale metabolic model of Streptococcus agalactiae GB00922, version 2.01. It holds 23 reactions and 37 genes.

reaction | equation | compartment | EC | gene rule | PMID
AACGLYDH: aldehyde dehydrogenase (aminoacetaldehyde, nad[c]) | Aminoacetaldehyde + H2O + NAD+ <-> Glycine + 2 H+ + NADH | cytosol | 1.2.1.3 | WP_000323650.1 | -
ACKr: acetate kinase | Acetate + ATP <-> Acetyl phosphate + ADP | cytosol | 2.7.2.1 | WP_000047535.1 or SAG0359_RS119490 | -
PTAr: phosphotransacetylase | Acetyl-CoA + phosphate <-> Acetyl phosphate + CoA | cytosol | 2.3.1.8 | SAG0359_RS115300 or WP_032455382.1 | -
ACTD: acetoin dehydrogenase | (R)-Acetoin + NAD+ -> Diacetyl + H+ + NADH | cytosol | 1.1.1.5 | SAG0359_RS118125 | -
ACTNR: (R)-Acetoin racemase | (R)-Acetoin <-> (S)-Acetoin | cytosol | - | WP_000106179.1 or SAG0359_RS111465 | -
ALCD19: alcohol dehydrogenase (glycerol) | D-Glyceraldehyde + H+ + NADH <-> Glycerol + NAD+ | cytosol | 1.1.1.1 | QOR44_RS07990 or SAG0359_RS118705 or SAG0359_RS118710 | -
LACL: S lactate acetaldehyde lyase formate forming | L-lactate -> Acetaldehyde + Formate | cytosol | - | SAG0359_RS120470 | -
ACALD: acetaldehyde dehydrogenase (acetylating) | Acetaldehyde + CoA + NAD+ <-> Acetyl-CoA + H+ + NADH | cytosol | 1.2.1.10 | SAG0359_RS118710 | -
ACCOACL: Acetyl-CoA:carbon-dioxide ligase (ADP-forming) | Acetyl-CoA + Carboxybiotin-carboxyl-carrier protein -> Holocarboxylase (biotin covalent bound to Lys residue of apoC) + Malonyl-CoA | cytosol | 6.4.1.2 | SAG0359_RS121170 and SAG0359_RS121165 | -
L_LACD: L-Lactate dehydrogenase, irreversible | 2 Ferricytochrome c + L-lactate -> 2 Ferrocytochrome C + 2 H+ + Pyruvate | cytosol | - | QOR44_RS04470 or SAG0359_RS120590 or WP_000197049.1 or SAG0359_RS116165 | -
ACHBS: 2-aceto-2-hydroxybutanoate synthase | 2-Oxobutanoate + H+ + Pyruvate -> (S)-2-Aceto-2-hydroxybutanoate + CO2 | cytosol | 2.2.1.6 | WP_000140346.1 | -
LDH_D: D-Lactate Dehydrogenase | D-lactate + NAD+ <-> H+ + NADH + Pyruvate | cytosol | 1.1.1.28 | SAG0359_RS117295 or SAG0359_RS117295 | -
PFL: pyruvate formate lyase | CoA + Pyruvate -> Acetyl-CoA + Formate | cytosol | 2.3.1.54 | (SAG0359_RS111230 or SAG0359_RS118990) or (SAG0359_RS113020 or SAG0359_RS119020) | -
L_LACD2: L-Lactate dehydrogenase (ubiquinone) | L-lactate + Ubiquinone-8 -> Pyruvate + Ubiquinol-8 | cytosol | 1.1.2.3 | QOR44_RS04470 or WP_000197049.1 or SAG0359_RS116165 or SAG0359_RS120590 | -
L_LACD3: L-Lactate dehydrogenase (menaquinone) | L-lactate + Menaquinone 8 -> Menaquinol 8 + Pyruvate | cytosol | 1.1.2.3 | QOR44_RS04470 or WP_000197049.1 or SAG0359_RS116165 or SAG0359_RS120590 | -
ME2: Malic Enzyme (NADP) | L-malate + NADP+ -> CO2 + NADPH + Pyruvate | cytosol | 1.1.1.40 | SAG0359_RS111910 | -
PPCr: phosphoenolpyruvate carboxylase, reversible | H+ + Oxaloacetate + phosphate <-> CO2 + H2O + Phosphoenolpyruvate | cytosol | 4.1.1.31 | SAG0359_RS116980 or WP_000019267.1 | -
DHAPT: Dihydroxyacetone phosphotransferase | glycerone + Phosphoenolpyruvate -> Dihydroxyacetone phosphate + Pyruvate | cytosol | 2.7.1.121 | SAG0359_RS114145 or SAG0359_RS114145 or SAG0359_RS114140 or SAG0359_RS114135 | -
PPIACPT: Pyrophosphate:acetate phosphotransferase | Acetate + Diphosphate -> Acetyl phosphate + phosphate | cytosol | - | SAG0359_RS120155 or arcC or SAG0359_RS119950 or WP_000237848.1 | -
D_LACD: D-Lactate dehydrogenase irreversible | 2 Ferricytochrome c + D-lactate -> 2 Ferrocytochrome C + 2 H+ + Pyruvate | cytosol | 1.1.2.4, 1.1.2.5 | SAG0359_RS117295 | -
GLYOX: Hydroxyacylglutathione Hydrolase | H2O + (R)-S-lactoylglutathionate(1-) -> Reduced glutathione + H+ + D-lactate | cytosol | 3.1.2.6 | SAG0359_RS118120 | -
LGTHL: Lactoylglutathione Lyase | Reduced glutathione + methylglyoxal -> (R)-S-lactoylglutathionate(1-) | cytosol | 4.4.1.5 | gloA or SAG0359_RS113400 | -
LDH_D2: D-lactate dehydrogenase | D-lactate + Ubiquinone-8 -> Pyruvate + Ubiquinol-8 | cytosol | 1.1.2.4 | SAG0359_RS117295 | -

Genes: WP_000323650.1, SAG0359_RS118710, SAG0359_RS121170, SAG0359_RS121165, WP_000140346.1, WP_000047535.1, SAG0359_RS119490, SAG0359_RS118125, WP_000106179.1, SAG0359_RS111465, QOR44_RS07990, SAG0359_RS118705, SAG0359_RS114145, SAG0359_RS114140, SAG0359_RS114135, SAG0359_RS117295, SAG0359_RS118120, SAG0359_RS120470, gloA, SAG0359_RS113400, QOR44_RS04470, SAG0359_RS120590, WP_000197049.1, SAG0359_RS116165, SAG0359_RS111910, SAG0359_RS111230, SAG0359_RS118990, SAG0359_RS113020, SAG0359_RS119020, SAG0359_RS116980, WP_000019267.1, SAG0359_RS120155, arcC, SAG0359_RS119950, WP_000237848.1, SAG0359_RS115300, WP_032455382.1